1196174.3 (emmamglass/PATHGENN): Reactions with no subsystem
Organism: Listeria monocytogenes serotype 4b str. 02-6679
101 reactions and 145 genes.
The model names genes by KEGG entries, such as mro:MROS_1678. These are probably homologs, not this organism's own genes.

1. ATP:N-acetyl-D-glucosamine 1-phosphotransferase (rxn15882_c), EC 2.7.1.162
   N-Acetyl-beta-D-glucosamine + ATP ⇌ 2-acetamido-2-deoxy-1-O-phosphonato-alpha-D-glucopyranose + ADP + H+  (cytosol)
   Genes: cgrn:4412665_01849 or mro:MROS_1678

2. Pled (rxn26310_c), EC 2.7.7.65
   2 GTP ⇌ cdiGMP + 2 PPi + 2 H+  (cytosol)
   Genes: noh:G5V57_28515 or pep:AQ505_20000 or mbu:Mbur_1899 or asoc:CB4_03438 or pca:Pcar_1042 or geb:GM18_3068 or mmaz:MmTuc01_3093 or gpi:GPICK_00345 or rpod:E0E05_07375 or gba:J421_2715 or arp:NIES39_C01090 or phl:KKY_1610

3. Phosphodiesterase (Misleading) (rxn26073_c), EC 3.1.4.52
   H2O + cdiGMP ⇌ 5'-Phosphoguanylyl(3'->5')guanosine + H+  (cytosol)
   Genes: ecp:ECP_2965 or zdf:AN401_00140 or salh:HMF8227_02526 or setc:CFSAN001921_24510

4. 6-Phospho-Beta-D-Glucosyl-(1->4)-D-Glucose 6-Phosphoglucohydrolase (rxn15078_c), EC 3.2.1.86
   cellobiose 6-phoshate + H2O ⇌ beta-D-Glucose + beta-D-Glucose 6-phosphate  (cytosol)
   Genes: lmoj:LM220_21630 or lmf:LMOf2365_2751 or lmf:LMOf2365_0603 or lmf:LMOf2365_0337 or lmoe:BN418_0341 or lmn:LM5578_0316 or lmoj:LM220_11327 or sof:NCTC11214_02786 or lmo:lmo0536 or lmw:LMOSLCC2755_0261 or lmog:BN389_05590 or lmf:LMOf2365_0939

5. R08125 (rxn15724_c), EC 3.5.-.-
   Fructoselysine 6-phosphate + H2O ⇌ D-Lysine + beta-D-Glucose 6-phosphate  (cytosol)
   Genes: alf:CFBP5473_24040

6. N-Acetylmuramoyl-Ala amidohydrolase (rxn02875_c), EC 3.5.1.28
   N-Acetylmuramoyl-Ala + H2O ⇌ N-Acetyl-D-muramoate + L-Alanine  (cytosol)
   Genes: non:NOS3756_29020 or micg:GJV80_20440 or btf:YBT020_15410 or meku:HUW50_11945 or bmq:BMQ_3195 or lmf:LMOf2365_1540 or cdj:BFC22_03470 or ssr:SALIVB_1124 or roc:HF520_02550 or bcx:BCA_1108 or carc:NY10_944 or vac:E4Z98_09110 or aun:AWM73_00700 or lmf:LMOf2365_0147 or lmo:lmo2558

7. Protein biosynthesis (protein_rxn)
   0.5 L-Alanine + 0.25 L-Arginine + 0.5 L-Asparagine + 0.5 L-Aspartate + 0.05 L-Cysteine + 0.25 L-Glutamine + 0.5 L-Glutamate + 0.5 Glycine + 0.05 L-Histidine + 0.5 L-Isoleucine + 0.5 L-Leucine + 0.5 L-Lysine + 0.25 L-Methionine + 0.5 L-Phenylalanine + 0.25 L-Proline + 0.5 L-Serine + 0.5 L-Threonine + 0.05 L-Tryptophan + 0.25 L-Tyrosine + 0.5 L-Valine + H2O + 20 ATP → Protein biosynthesis + 20 ADP + 20 Phosphate  (cytosol)

8. Biomass Reaction (biomass_GmPos)
   0.4 Protein biosynthesis + 0.15 RNA transcription + 0.05 DNA replication + 0.05 Lipid + 0.2 Cell Wall polymer + 0.2 Cofactor Pool + 20 H2O + 20 ATP → Biomass + 20 ADP + 20 Phosphate  (cytosol)

9. [enzyme]-S-sulfanylcysteine:tRNA-uridine sulfurtransferase(ATP-hydrolysing) (rxn14132_c), EC 2.8.1.4
   tRNA uridine + C15812 + ATP ⇌ tRNA containing s2U + AMP + C15811 + PPi  (cytosol)
   Genes: lmf:LMOf2365_1531

10. Aconitate Hydratase, Glyoxysome (rxn35518_c), EC 4.2.1.3
   Citrate ⇌ Isocitrate  (cytosol)
   Genes: lmf:LMOf2365_1662

11. CTP:tRNA cytidylyltransferase (rxn16221_c), EC 2.7.7.72
   CTP + tRNA with a 3' cytidine ⇌ tRNA with a 3' CC + PPi + H+  (cytosol)
   Genes: lmf:LMOf2365_1934 or lhg:JMUB5056_1365 or hmo:HM1_1881 or cni:Calni_0967

12. ATP:tRNA adenylyltransferase (rxn16223_c), EC 2.7.7.72
   tRNA with a 3' CC + ATP ⇌ tRNA with a 3' CCA end + PPi + H+  (cytosol)
   Genes: lmf:LMOf2365_1934 or lhg:JMUB5056_1365 or hmo:HM1_1881 or cni:Calni_0967

13. 3'(2'),5'-BISPHOSPHATE-NUCLEOTIDASE-RXN (rxn32810_c), EC 3.1.3.7
   Adenosine 3-5-bisphosphate + H2O → Phosphate + AMP  (cytosol)
   Genes: mrb:Mrub_0480 or lmc:Lm4b_01586 or dal:Dalk_2742

14. precorrin-6Y C5,15-methyltransferase (decarboxylating) (rxn04051_c), EC 2.1.1.132
   Cobalt-precorrin 6B + 2 S-Adenosyl-L-methionine ⇌ Cobalt-precorrin 8 + CO2 + 2 S-Adenosyl-homocysteine + H+  (cytosol)
   Genes: lmf:LMOf2365_1204 or lmf:LMOf2365_1205

15. 2-dehydro-L-idonate:NADP+ 5-oxidoreductase (rxn15833_c), EC 1.1.1.274
   2-Dehydro-D-galactonate + NADP ⇌ 2,5-diketo-D-gluconate + NADPH + H+  (cytosol)
   Genes: lmc:Lm4b_02559 or nsl:BOX37_03250 or frp:AX769_07815 or sbh:SBI_02740

16. ATP:adenylylsulfate 3'-phosphotransferase (rxn03372_c), EC 2.7.1.25
   Adenylylselenate + ATP ⇌ 3'-Phosphoadenylylselenate + ADP + H+  (cytosol)
   Genes: pmob:HG718_01310 or bsym:CIT39_26695 or bsk:BCA52141_I1379 or fer:FNB15_04195 or dvn:HQ394_03370 or nio:NITINOP_1277

17. R05617_c (rxn31476_c)
   14 Farnesylfarnesylgeraniol + 37 1-4-Dihydroxy-2-naphthoate ⇌ 27 CO2 + 14 PPi + 135 H+ + 47 2dmmq7  (cytosol)
   Genes: lmo:lmo1677 or cml:BN424_3470

18. 4-(phosphonooxy)threonine:NAD oxidoreductase (rxn11663_c), EC 1.1.1.262
   NAD + 4-(Phosphonooxy)-threonine → NADH + CO2 + 3-Amino-2-oxopropyl phosphate  (cytosol)
   Genes: rhj:HZY79_12550

19. Udp-Glucose:1,2-Diacyl-3-O-(Alpha-D-Glucopyranosyl)-Sn-Glycerol (1->2) Glucosyltransferase (rxn06869_c), EC 2.4.1.208
   1,2-Diacyl-3-O-(alpha-D-glucopyranosyl)-sn-glycerol + UDP-glucose ⇌ Glcalpha1->2Glcalpha1->3acyl2Gro + UDP  (cytosol)
   Genes: str:Sterm_3633

20. Hydrogen Sulfide Nadp Oxidoreductase (rxn31408_c)
   H2S + 3 H2O + NADP ⇌ NADPH + 5 H+ + Sulfite  (cytosol)
   Genes: vni:VIBNI_B0047 or rpc:RPC_0660

21. O3-Acetyl-L-serine acetate-lyase (adding hydrogen sulfide) (rxn33241_c), EC 2.5.1.47, 2.5.1.49
   H2S2O3 + O-Acetyl-L-serine + trdrd ⇌ Acetate + H+ + Sulfite + L-Cysteine + trdox  (cytosol)
   Genes: lmf:LMOf2365_0624 or lmf:LMOf2365_0234 or tpi:TREPR_0229

22. acetate:[acyl-carrier-protein] ligase (AMP-forming) (rxn16317_c), EC 6.2.1.35
   ATP + Acetate + ACP → PPi + AMP + H+ + Acetyl-ACP  (cytosol)

23. O-Succinylhomoserine (Thiol)-Lyase (rxn32907_c), EC 2.5.1.48
   L-Cysteine + O-Succinyl-L-homoserine → Cystathionine + Succinate + H+  (cytosol)
   Genes: lmf:LMOf2365_1704

24. thiazole phosphate synthesis (rxn09310_c)
   ATP + L-Tyrosine + L-Cysteine + 1-deoxy-D-xylulose5-phosphate → 4-Hydroxy-benzylalcohol + H2O + CO2 + PPi + AMP + L-Alanine + 2 H+ + 4-Methyl-5--2-phosphoethyl-thiazole  (cytosol)

25. 4-hydroxy-benzyl-alcohol dehydrogenase (rxn12239_c)
   4-Hydroxy-benzylalcohol + NAD → NADH + H+ + p-Hydroxybenzaldehyde  (cytosol)

26. N-acyl-L-homoserine-lactone lactonohydrolase (rxn14399_c), EC 3.1.1.81
   N-Acyl-L-homoserine lactone + H2O ⇌ N-Acyl-L-homoserine + H+  (cytosol)
   Genes: gac:GACE_1504

27. dTDPglucose 4-epimerase (rxn32605_c), EC 5.1.3.2
   dTDPglucose ⇌ dTDP-galactose  (cytosol)
   Genes: plut:EI981_02665 or lmf:LMOf2365_2450 or tah:SU86_006860

28. Histidinol dehydrogenase (rxn28381_c), EC 1.1.1.23
   H2O + 2 NAD + L-Histidinol ⇌ 2 NADH + 3 H+ + L-Histidine  (cytosol)
   Genes: lmf:LMOf2365_0596

29. NADH:(quinone-acceptor) oxidoreductase (rxn06429_c), EC 1.6.5.2
   Vitamin K + NADH + H+ ⇌ Reduced Vitamin K + NAD  (cytosol)
   Genes: cpip:CJF12_05165 or lmc:Lm4b_00464 or dgi:Desgi_2643 or lmf:LMOf2365_1816

30. Acylphosphatase (rxn34191_c), EC 3.6.1.7
   1,3-Bisphospho-D-glycerate + H2O → 3-Phosphoglycerate + Phosphate + H+  (cytosol)
   Genes: lmo:lmo1381

31. Glucose 6-Phosphate Dehydrogenase (G6P-A) (rxn35355_c), EC 1.1.1.49
   NADP + 6-O-phosphonato-alpha-D-glucopyranose ⇌ NADPH + H+ + 6-phospho-D-glucono-1-5-lactone  (cytosol)
   Genes: lmf:LMOf2365_2002

32. (S)-2-Acetolactate pyruvate-lyase (carboxylating) (rxn34626_c), EC 2.2.1.6
   2-Hydroxyethyl-ThPP + Pyruvate ⇌ TPP + (2S)-2-hydroxy-2-methyl-3-oxobutanoate  (cytosol)
   Genes: lmf:LMOf2365_2007 or lmo:lmo1985 or lmoj:LM220_20330

33. (S)-2-Aceto-2-hydroxybutanoate pyruvate-lyase (carboxylating) (rxn31792_c), EC 2.2.1.6
   2-Oxobutyrate + 2-Hydroxyethyl-ThPP ⇌ TPP + 2-Aceto-2-hydroxybutanoate  (cytosol)
   Genes: lmf:LMOf2365_2007 or lmo:lmo1985 or lmoj:LM220_20330

34. 2-Acetolactate pyruvate-lyase (carboxylating) (rxn33391_c), EC 2.2.1.6
   Pyruvate + 2-Hydroxyethyl-ThPP ⇌ TPP + ALCTT  (cytosol)
   Genes: lmf:LMOf2365_2007 or lmo:lmo1985 or lmoj:LM220_20330

35. Dihydrolipoyllysine-Residue (2-Methylpropanoyl)Transferase, Isovaleryl-Coa Forming (rxn35539_c), EC 2.3.1.168
   S-(3-Methylbutanoyl)-dihydrolipoamide + CoA ⇌ Isovaleryl-CoA + Dihydrolipoamide  (cytosol)
   Genes: lmf:LMOf2365_1391

36. Dihydrolipoyllysine-Residue (2-Methylpropanoyl)Transferase, 2-Methylbutanoyl-Coa Forming (rxn35537_c), EC 2.3.1.168
   S-(2-Methylbutanoyl)-dihydrolipoamide + CoA ⇌ Dihydrolipoamide + 2-Methylbutyryl-CoA  (cytosol)
   Genes: lmf:LMOf2365_1391

37. Dihydrolipoamide Dehydrogenase (rxn38078_c), EC 1.8.1.4
   NAD + Dihydrolipoamide ⇌ Lipoamide + NADH + H+  (cytosol)
   Genes: lmoe:BN418_1273 or lmf:LMOf2365_1388

38. 3-Methyl-2-Oxobutanoate:Lipoamide Oxidoreductase(Decarboxylating And Acceptor-2-Methylpropanoylating) (rxn30541_c), EC 1.2.4.4
   H+ + 3-Methyl-2-oxobutanoate + Lipoamide → CO2 + S-(2-Methylpropionyl)-dihydrolipoamide  (cytosol)
   Genes: lmf:LMOf2365_1390 or lmf:LMOf2365_1389 or sta:STHERM_c19760

39. 2-oxoisovalerate dehydrogenase, putative / 3-methyl-2-oxobutanoate dehydrogenase, putative / branched-chain alpha-keto acid dehydrogenase E1 alpha subunit, putative (rxn31250_c), EC 1.2.4.4
   2-Oxo-3-methylvalerate + H+ + Lipoamide ⇌ CO2 + S-(2-Methylbutanoyl)-dihydrolipoamide  (cytosol)
   Genes: lmf:LMOf2365_1390 or lmf:LMOf2365_1389 or sta:STHERM_c19760

40. PYRUVATEDECARB-RXN (rxn38276_c), EC 1.2.4.1
   Pyruvate + H+ + Lipoamide → S-Acetyldihydrolipoamide + CO2  (cytosol)
   Genes: lmf:LMOf2365_1073 or lmoq:LM6179_1372

41. 4-amino-4-deoxy-alpha-L-arabinopyranosyl ditrans,octacis-undecaprenyl phosphate:KDO2-lipid A 4-amino-4-deoxy-alpha-L-arabinopyranosyltransferase (rxn16623_c), EC 2.4.2.43
   kdo2-lipid a + Undecaprenyl phosphate alpha-L-Ara4N ⇌ alpha-Kdo-(2->4)-alpha-Kdo-(2->6)-[4-P-L-Ara4N]-lipid A + (2Z,6Z,10Z,14Z,18Z,22Z,26Z,30Z,34E,38E)-3,7,11,15,19,23,27,31,35,39,43-undecamethyltetratetraconta-2,6,10,14,18,22,26,30,34,38,42-undecaen-1-yl phosphate  (cytosol)
   Genes: hhc:M911_14950

42. Undecaprenyl Phosphate-Alpha-L-Ara4N Transferase (rxn22826_c), EC 2.4.2.43
   Lipid IV(A) + Undecaprenyl phosphate alpha-L-Ara4N ⇌ Lipid IIA + (2Z,6Z,10Z,14Z,18Z,22Z,26Z,30Z,34E,38E)-3,7,11,15,19,23,27,31,35,39,43-undecamethyltetratetraconta-2,6,10,14,18,22,26,30,34,38,42-undecaen-1-yl phosphate  (cytosol)
   Genes: hhc:M911_14950

43. Undecaprenyl Phosphate-Alpha-L-Ara4N Transferase (rxn22827_c), EC 2.4.2.43
   kdo2-lipid iva + Undecaprenyl phosphate alpha-L-Ara4N ⇌ 4'-alpha-L-Ara4N-alpha-KDO-(2->4)-alpha-KDO-(2->6)-lipid IVA + (2Z,6Z,10Z,14Z,18Z,22Z,26Z,30Z,34E,38E)-3,7,11,15,19,23,27,31,35,39,43-undecamethyltetratetraconta-2,6,10,14,18,22,26,30,34,38,42-undecaen-1-yl phosphate  (cytosol)
   Genes: hhc:M911_14950

44. menaquinol:O2 oxidoreductase (H+-transporting) (rxn16334_c), EC 1.10.3.12
   O2 + 2 Menaquinol ⇌ 2 H2O + 2 mql7  (cytosol)
   Genes: lmt:LMRG_02443 or lmf:LMOf2365_0019 or lmf:LMOf2365_0016 or lmf:LMOf2365_0018

45. 1.3.1.10-RXN (rxn37889_c), EC 1.3.1.104, 1.3.1.39
   Acyl-[acyl-carrier protein] + NADP ⇌ trans-2,3-Dehydroacyl-[acyl-carrier protein] + NADPH + H+  (cytosol)
   Genes: lmoe:BN418_1176 or lmf:LMOf2365_1712

46. R05659 (rxn15544_c)
   2-Inosose → D-2,3-Diketo 4-deoxy-epi-inositol + H2O  (cytosol)
   Genes: aalg:AREALGSMS7_04003 or eav:EH197_20120 or aua:M673_18910

47. Fructokinase (rxn33497_c), EC 2.7.1.1, 2.7.1.4
   ATP + D-Fructose ⇌ ADP + H+ + D-fructose-6-phosphate  (cytosol)
   Genes: lmo:lmo0813

48. Monocarboxylic acid amide amidohydrolase (rxn06522_c), EC 3.5.1.4
   Monocarboxylic acid amide + H2O ⇌ NH3 + Carboxylic acid  (cytosol)
   Genes: lmv:Y193_11535 or lagg:B0E33_10030 or lmc:Lm4b_02570 or fbt:D770_25305

49. Cyanoglycoside glucohydrolase (rxn32425_c), EC 3.2.1.21
   Cyanoglycoside + H2O ⇌ Cyanohydrin + D-Glucose  (cytosol)
   Genes: lmc:Lm4b_01743 or noa:BKM31_32915 or lmw:LMOSLCC2755_0369 or lmf:LMOf2365_2772 or now:GBF35_11770

50. Purine-Nucleoside:Phosphate Ribosyltransferase (rxn01684_c), EC 2.4.2.1
   Purine + Ribose 1-phosphate → Nebularine + Phosphate  (cytosol)
   Genes: lmo:lmo1856 or lmf:LMOf2365_1983

51. rxn03282 (rxn03282_c), EC 1.1.1.1
   5beta-Cholestane-3alpha,7alpha,26-triol + NAD ⇌ 3alpha,7alpha-Dihydroxy-5beta-cholestan-26-al + NADH + H+  (cytosol)
   Genes: btw:BF38_4662 or reh:H16_B1699

52. 4-O-beta-D-mannopyranosyl-D-glucopyranose:phosphate alpha-D-mannosyltransferase (rxn16788_c), EC 2.4.1.281
   D-Mannose1-phosphate + ALPHA-D-GLUCOSE → (Glc)1 (Man)1 + Phosphate  (cytosol)
   Genes: ahk:NCTC10172_01382

53. Methanol Hydrogen Peroxide Oxidoreductase (rxn31397_c), EC 1.11.1.21, 1.11.1.6, 1.11.1.7
   H2O2 + Methanol → Formaldehyde + 2 H2O  (cytosol)
   Genes: rsa:RSal33209_0845 or lmc:Lm4b_02761

54. Atp:L-Selenomethione S-Adenosyltransferase (rxn03264_c), EC 2.5.1.6
   H2O + ATP + Selenomethionine ⇌ Se-Adenosylselenomethionine + Phosphate + PPi + H+  (cytosol)
   Genes: lmf:LMOf2365_1688

55. Cytochrome C Oxidase (rxn33884_c), EC 1.7.2.1, 1.9.3.1
   O2 + 4 H+ + 4 Cytochrome c2+ ⇌ 2 H2O + 4 Cytochrome c3+  (cytosol)
   Genes: hhy:Halhy_4875 or dex:HWD60_17585

56. 2-Methyl-3-oxopropanoate:NAD+ oxidoreductase (CoA-propanoylating) (rxn00671_c), EC 1.2.1.27
   3-Oxo-2-methylpropanoate + NAD + CoA ⇌ NADH + CO2 + Propionyl-CoA  (cytosol)
   Genes: lmot:LMOSLCC2540_0395

57. acetyl-CoA:phosphinothricin N-acetyltransferase (rxn15875_c), EC 2.3.1.183
   L-2-Amino-4-(hydroxymethylphosphinyl)butanoate + Acetyl-CoA ⇌ N-Acetylphinothricin + CoA + H+  (cytosol)
   Genes: saly:E8E00_06170

58. glutathione-disulfide reductase (rxn34789_c), EC 1.8.1.7
   NADH + H+ + Oxidized glutathione ⇌ NAD + 2 GSH  (cytosol)
   Genes: lmoj:LM220_19550 or lmf:LMOf2365_0928

59. Udp-N-Acetyl-D-Galactosamine:D-Glucuronyl-N-Acetyl-1,3-Beta-D-Galactosaminylproteoglycan Beta-1,4-N-Acetylgalactosaminyltransferase (rxn06741_c), EC 2.4.1.175
   D-Glucuronyl-N-acetyl-1,3-beta-D-galactosaminylproteoglycan + UDP-N-acetyl-D-galactosamine ⇌ N-Acetyl-beta-D-galactosaminyl-1,4-beta-D-glucuronyl-N-acetyl-1,3- beta-D-galactosaminylproteoglycan + UDP  (cytosol)
   Genes: this:HZT40_01845

60. Alpha-D-Glucuronate:N-Acetyl-Beta-D-Galactosaminyl-(1->4)-Beta-D-Glucuronosyl-Proteoglycan 3-Beta-Glucuronosyltransferase (rxn07241_c), EC 2.4.1.226
   N-Acetyl-beta-D-galactosaminyl-(1->4)-beta-D- glucuronosylproteoglycan + UDPglucuronate ⇌ beta-D-Glucuronosyl-(1->3)-N-acetyl-beta-D-galactosaminyl-(1->4)- beta-D-glucuronosylproteoglycan + UDP  (cytosol)
   Genes: this:HZT40_01845

61. Nicotinate Nucleotide Pyrophosphate Phosphoribosyltransferase Carboxylating (rxn31437_c)
   H+ + 5 PRPP + 3 Quinolinate → 13 CO + 6 PPi + 3 Nicotinate ribonucleotide  (cytosol)
   Genes: lmf:LMOf2365_2049

62. Glycodeoxycholate amidohydrolase (rxn03094_c), EC 3.5.1.24
   Glycodeoxycholate + H2O ⇌ Deoxycholate + Glycine  (cytosol)
   Genes: lmog:BN389_20960

63. Taurodeoxycholate amidohydrolase (rxn03095_c), EC 3.5.1.24
   Taurodeoxycholate + H2O ⇌ Taurine + Deoxycholate  (cytosol)
   Genes: lmog:BN389_20960

64. L-Serine hydro-lyase (adding homocysteine) (rxn03380_c), EC 4.2.1.22
   L-Serine + Selenohomocysteine ⇌ H2O + Selenocystathionine  (cytosol)
   Genes: pbf:CFX0092_A0187

65. GDP-mannose:D-Glc-beta-(1->4)-Glc-alpha-1-diphospho-ditrans,octacis-undecaprenol 3-alpha-mannosyltransferase (rxn16581_c), EC 2.4.1.252
   D-Glc-beta-(1->4)-Glc-alpha-1-diphospho-ditrans,octacis-undecaprenol + GDP-mannose ⇌ D-Man-alpha-(1->3)-D-Glc-beta-(1->4)-D-Glc-alpha-1-diphospho-ditrans,octacis-undecaprenol + GDP  (cytosol)
   Genes: fes:HER31_17020

66. Zeta Carotene Hydrogen Donor Oxygen Oxidoreductase (rxn31452_c)
   Neurosporene + H2 → zeta-Carotene  (cytosol)
   Genes: lmp:MUO_05275

67. tRNA-guanine:queuine tRNA-ribosyltransferase (rxn06485_c), EC 2.4.2.29
   Base Q + tRNA guanine ⇌ tRNA queuine + Guanine  (cytosol)
   Genes: psf:PSE_3210 or lmo:lmo1530

68. ferreirin:NADP+ oxidoreductase (rxn04418_c), EC 1.3.1.45
   Dehydroferreirin + NADPH + 2 H+ ⇌ Ferreirin + NADP  (cytosol)
   Genes: vni:VIBNI_A1944

69. 4-amino-2-methyl-5-phosphomethylpyrimidine synthetase (rxn10095_c)
   H2O + AIR → 2 Formate + 4 H+ + 4-Amino-5-phosphomethyl-2-methylpyrimidine  (cytosol)

70. Hydrogen selenide:NADP+ oxidoreductase (rxn06418_c), EC 1.8.1.2
   3 H2O + 3 NADPH + Selenide → 3 NADP + 10 H+ + Selenite  (cytosol)

71. Teichoic acid biosynthesis (teichoicacid_rxn)
   N-Acetyl-beta-D-mannosaminyl-1,4-N-acetyl-D- glucosaminyldiphosphoundecaprenol + CDPglycerol → Teichoic acid + CMP  (cytosol)

72. Gram positive cell wall biosynthesis (GmPos_cellwall)
   0.05 Teichoic acid + 1.5 generic peptidoglycan (mass) → Cell Wall polymer  (cytosol)

73. DNA replication (dna_rxn)
   dATP + 0.5 dCTP + TTP + 0.5 dGTP + 4 ATP + H2O → DNA replication + 4 ADP + 4 Phosphate + PPi  (cytosol)

74. Cofactor Pool (cofactor_rxn)
   0.005 Mn2+ + 0.005 Na+ + 0.005 Ca2+ + 0.005 K+ + 0.005 BIOT + 0.005 PAN + 0.005 Pyridoxol + 0.005 Folate + 0.005 Nicotinamide + 0.005 ABEE + 0.005 Riboflavin + 0.005 Thiamin + 0.005 Co2+ + 0.005 Mg + 0.005 Fe2+ + 0.005 Cl- + 0.005 Acetyl-CoA + 0.0005 CoA + 0.0005 FAD + 0.005 NAD + 0.005 NADH + 0.005 NADP + 0.005 NADPH + 0.005 ATP + 0.005 ADP + 0.5 Phosphate + 0.005 PPi + 0.005 GTP + 0.005 GDP → Cofactor Pool  (cytosol)

75. mevalonate kinase (gtp) (rxn09615_c)
   GTP + Mevalonic acid → GDP + H+ + 5-phosphomevalonate  (cytosol)

76. Peptidoglycan synthesis (peptidoglycan_rxn)
   Undecaprenyl-diphospho-N-acetylmuramoyl-(N-acetylglucosamine)-L-alanyl-gamma-D-glutamyl-L-lysyl-D-alanyl-D-alanine + Undecaprenyl-diphospho-N-acetylmuramoyl--N-acetylglucosamine-L-ala-D-glu-meso-2-6-diaminopimeloyl-D-ala-D-ala + 4 ATP + H2O → generic peptidoglycan (mass) + Bactoprenyl diphosphate + 0.5 D-Alanine + 4 ADP + 4 Phosphate  (cytosol)

77. glycerol-3-phosphate acyltransferase (C14:0) (rxn08547_c), EC 2.3.1.15
   Glycerol-3-phosphate + Myristoyl-ACP → ACP + 1-tetradecanoyl-sn-glycerol 3-phosphate  (cytosol)

78. 1-tetradecanoyl-sn-glycerol 3-phosphate O-acyltransferase (n-C14:0) (rxn08084_c), EC 2.3.1.51
   1-tetradecanoyl-sn-glycerol 3-phosphate + H+ + Myristoyl-ACP → 1,2-ditetradecanoyl-sn-glycerol 3-phosphate + ACP  (cytosol)

79. CDP-diacylglycerol synthetase (n-C14:0) (rxn08307_c), EC 2.7.7.41
   CTP + 1,2-ditetradecanoyl-sn-glycerol 3-phosphate → PPi + H+ + CDP-1,2-ditetradecanoylglycerol  (cytosol)

80. Phosphatidylglycerol synthase (n-C14:0) (rxn09109_c), EC 2.7.8.5
   CDP-1,2-ditetradecanoylglycerol + Glycerol-3-phosphate → Phosphatidylglycerophosphate ditetradecanoyl + CMP  (cytosol)

81. Lipid composition (lipid_rxn)
   0.005 Phosphatidylglycerophosphate dihexadecanoyl + 0.005 Phosphatidylglycerol dioctadecanoyl + 0.005 Diglucosyl-1,2 dipalmitoylglycerol + 0.005 Diglucosyl-1,2 dimyristoylglycerol + 0.005 Monoglucosyl-1,2 dipalmitoylglycerol + 0.005 Phosphatidylglycerophosphate ditetradecanoyl + 0.005 Monoglucosyl-1,2 dimyristoylglycerol → Lipid  (cytosol)

82. Phosphatidate phosphatase (n-C14:0) (rxn09063_c), EC 3.1.3.4
   H2O + 1,2-ditetradecanoyl-sn-glycerol 3-phosphate → Phosphate + H+ + 1,2-Diacyl-sn-glycerol ditetradecanoyl  (cytosol)

83. myristoyl-UDP-glucosyltransferase (monoglucosyl) (rxn10281_c)
   1,2-Diacyl-sn-glycerol ditetradecanoyl + UDP-glucose → Monoglucosyl-1,2 dimyristoylglycerol + UDP  (cytosol)

84. myristoyl-UDP-glucosyltransferase (diglucosyl) (rxn10272_c)
   UDP-glucose + Monoglucosyl-1,2 dimyristoylglycerol → UDP + Diglucosyl-1,2 dimyristoylglycerol  (cytosol)

85. Glycerol-3-Phosphate: Acyl-Coa Acyltransferase (16:0) (rxn10202_c), EC 2.3.1.15
   H+ + Glycerol-3-phosphate + Palmitoyl-CoA → CoA + 1-hexadecanoyl-sn-glycerol 3-phosphate  (cytosol)

86. palmitoyl-1-acylglycerol-3-phosphate O-acyltransferase (rxn10211_c), EC 2.3.1.51
   1-hexadecanoyl-sn-glycerol 3-phosphate + Palmitoyl-CoA → 1,2-dihexadecanoyl-sn-glycerol 3-phosphate + CoA  (cytosol)

87. Phosphatidate phosphatase (n-C16:0) (rxn09065_c), EC 3.1.3.4
   H2O + 1,2-dihexadecanoyl-sn-glycerol 3-phosphate → 1,2-Diacyl-sn-glycerol dihexadecanoyl + Phosphate + H+  (cytosol)

88. palmitoyl-UDP-glucosyltransferase (monoglucosyl) (rxn10280_c)
   UDP-glucose + 1,2-Diacyl-sn-glycerol dihexadecanoyl → UDP + Monoglucosyl-1,2 dipalmitoylglycerol  (cytosol)

89. palmitoyl-UDP-glucosyltransferase (diglucosyl) (rxn10271_c)
   UDP-glucose + Monoglucosyl-1,2 dipalmitoylglycerol → UDP + Diglucosyl-1,2 dipalmitoylglycerol  (cytosol)

90. CDP-diacylglycerol synthetase (n-C16:0) (rxn08309_c), EC 2.7.7.41
   CTP + 1,2-dihexadecanoyl-sn-glycerol 3-phosphate → PPi + H+ + CDP-1,2-dihexadecanoylglycerol  (cytosol)

91. Phosphatidylglycerol synthase (n-C16:0) (rxn09111_c), EC 2.7.8.5
   CDP-1,2-dihexadecanoylglycerol + Glycerol-3-phosphate → CMP + Phosphatidylglycerophosphate dihexadecanoyl  (cytosol)

92. Fatty Acid Biosynthesis (N-C18:0) (rxn10954_c)
   16 NADPH + 15 H+ + Acetoacetyl-ACP + 7 Malonyl-acyl-carrierprotein- → 8 H2O + 16 NADP + 7 CO2 + 7 ACP + Octadecanoyl-ACP  (cytosol)

93. glycerol-3-phosphate acyltransferase (C18:0) (rxn08551_c), EC 2.3.1.15
   Octadecanoyl-ACP + H+ + Glycerol-3-phosphate → 1-octadecanoyl-sn-glycerol 3-phosphate + ACP  (cytosol)

94. 1-octadecanoyl-sn-glycerol 3-phosphate O-acyltransferase (n-C18:0) (rxn08088_c), EC 2.3.1.51
   1-octadecanoyl-sn-glycerol 3-phosphate + 2 H+ + Octadecanoyl-ACP → 1,2-dioctadecanoyl-sn-glycerol 3-phosphate + ACP  (cytosol)

95. CDP-diacylglycerol synthetase (n-C18:0) (rxn08311_c), EC 2.7.7.41
   1,2-dioctadecanoyl-sn-glycerol 3-phosphate + CTP → CDP-1,2-dioctadecanoylglycerol + PPi + H+  (cytosol)

96. Phosphatidylglycerol synthase (n-C18:0) (rxn09113_c), EC 2.7.8.5
   Glycerol-3-phosphate + CDP-1,2-dioctadecanoylglycerol → Phosphatidylglycerophosphate dioctadecanoyl + CMP  (cytosol)

97. phosphatidylglycerol phosphate phosphatase (n-C18:0) (rxn09106_c), EC 3.1.3.27
   H2O + Phosphatidylglycerophosphate dioctadecanoyl → Phosphate + H+ + Phosphatidylglycerol dioctadecanoyl  (cytosol)

98. RNA transcription (rna_rxn)
   0.5 CTP + 0.5 UTP + 2 ATP + 0.5 GTP + H2O → RNA transcription + 2 ADP + 2 Phosphate + PPi  (cytosol)

99. Acetyl-Coa Carboxylase (Biotin-Dependent) (rxn34705_c), EC 6.4.1.2
   Carboxybiotin-carboxyl-carrier protein + Acetyl-CoA ⇌ Holo-[carboxylase] + Malonyl-CoA  (cytosol)
   Genes: lmf:LMOf2365_1594 or lmf:LMOf2365_1595

100. B-Ketoacyl Synthetase (Palmitate, N-C16:0) (rxn05291_c)
   14 NADPH + Acetyl-CoA + 20 H+ + 7 Malonyl-CoA → 6 H2O + 14 NADP + 8 CoA + 7 CO2 + Palmitate  (cytosol)

101. biotin carboxylase (rxn34708_c), EC 6.3.4.14
   ATP + H2CO3 + Holo-[carboxylase] ⇌ ADP + Phosphate + H+ + Carboxybiotin-carboxyl-carrier protein  (cytosol)
   Genes: lmf:LMOf2365_1374